SRR9220596.asm1 (Gibbons-Lab/2021_microbiome_course_data): Alternate Carbon and Nitrogen source, Dipeptide Metabolism
Organism: an organism or community that the file does not name
14 reactions and 2 genes.
The model file names no subsystems; reactions are grouped by the subsystem or pathway that their identifiers have in BiGG, VMH, KEGG or MetaCyc, so a group may be only a fragment of its pathway.

1. 1 Pyrroline 2 carboxylate cyclation
   5-Amino-2-oxopentanoate <-> 1-Pyrroline-2-carboxylate + H2O + H+  (cytosol)
   Genes: none (spontaneous)

2. Aminopeptidase  Ala His
   L alaninylhistidine + H2O -> L-Alanine + L-Histidine  (cytosol)
   Genes: k141_232_92 or k141_337_50

3. Aminopeptidase  Ala Leu
   L alaninylleucine + H2O -> L-Alanine + L-Leucine  (cytosol)
   Genes: k141_232_92 or k141_337_50

4. Hydrolysis of Leucylleucine in the small intestine for cellular uptake, EC 3.4.13
   H2O + Leucylleucine <-> 2 L-Leucine  (cytosol)
   Genes: k141_232_92 or k141_337_50

5. Aminopeptidase  Ala Thr
   L alaninylthreonine + H2O -> L-Alanine + L-Threonine  (cytosol)
   Genes: k141_232_92 or k141_337_50

6. Aminopeptidase  Ala Trp
   L alaninyltryptophan + H2O -> L-Alanine + L-Tryptophan  (cytosol)
   Genes: k141_232_92 or k141_337_50

7. Aminopeptidase  Gly Gln
   L glycinylglutamine + H2O -> L-Glutamine + Glycine  (cytosol)
   Genes: k141_232_92 or k141_337_50

8. Aminopeptidase  Gly Glu
   L glycinylglutamate + H2O -> L-Glutamate + Glycine  (cytosol)
   Genes: k141_232_92 or k141_337_50

9. Aminopeptidase  Gly Met
   L Glycinylmethionine + H2O -> Glycine + L-Methionine  (cytosol)
   Genes: k141_232_92 or k141_337_50

10. Aminopeptidase  Gly Ser
   L glycinylserine + H2O -> Glycine + L-Serine  (cytosol)
   Genes: k141_232_92 or k141_337_50

11. Aminopeptidase  His Gly
   H2O + L histidinylglycine -> Glycine + L-Histidine  (cytosol)
   Genes: k141_232_92 or k141_337_50

12. Aminopeptidase  His His
   H2O + L histidinylhistidine -> 2 L-Histidine  (cytosol)
   Genes: k141_232_92 or k141_337_50

13. Hydrolysis of glycylycine for uptake
   Glycylglycine + H2O -> 2 Glycine  (cytosol)
   Genes: k141_232_92 or k141_337_50

14. Hydrolysis of glycylphenylalanine, EC 3.4.11.2
   Glycylphenylalanine + H2O -> Glycine + L-Phenylalanine  (cytosol)
   Genes: k141_232_92 or k141_337_50